Mpul_harm (saranicolesousa/S4WC): Carotenoid biosynthesis
Organism: an organism or community that the file does not name
6 reactions.
The model file names no subsystems; reactions are grouped by the subsystem or pathway that their identifiers have in BiGG, VMH, KEGG or MetaCyc, so a group may be only a fragment of its pathway.

1. 15-cis-phytoene:acceptor oxidoreductase (1.3.99.28|1.3.99.29|1.3.99.30|1.3.99.31) (UF00719_C)
   2 ferricytochrome c + 15-cis-phytoene -> 2 ferrocytochrome c + all-trans-phytofluene  (cytosol)

2. 15-cis-phytoene:acceptor oxidoreductase (1.3.99.28|1.3.99.29|1.3.99.30|1.3.99.31|1.3.5.5) (UF00720_C)
   2 ferricytochrome c + all-trans-phytofluene -> 2 ferrocytochrome c + all-trans-zeta-carotene  (cytosol)

3. zeta-Carotene, hydrogen-donor:oxygen oxidoreductase (1.3.5.6|1.3.99.26|1.3.99.28|1.3.99.30|1.3.99.31) (UF00666_C)
   2 ferricytochrome c + all-trans-zeta-carotene -> 2 ferrocytochrome c + neurosporene  (cytosol)

4. Neurosporene, hydrogen-donor:oxygen oxidoreductase (1.3.5.6|1.3.99.26|1.3.99.30|1.3.99.31) (UF00667_C)
   2 ferricytochrome c + neurosporene -> lycopene + 2 ferrocytochrome c  (cytosol)

5. carotenoid beta-end group lyase (decyclizing) (5.5.1.19) (UF02240_C)
   lycopene -> gamma-carotene  (cytosol)

6. carotenoid beta-end group lyase (decyclizing) (5.5.1.19) (UF02239_C)
   gamma-carotene -> beta-Carotene  (cytosol)